A KEGG organism pathway
Organism: Escherichia coli O8 IAI1 (commensal) (Prokaryotes > Bacteria > Enterobacteria > Escherichia)
Genes are placed on KEGG's reference pathway by orthology. The organism may not use every step.

## Reactions
  L-Tyrosine <=> 3-(4-Hydroxyphenyl)pyruvate. L-Tyrosine + 2-Oxoglutarate <=> 3-(4-Hydroxyphenyl)pyruvate + L-Glutamate (R00734, EC 2.6.1.1, 2.6.1.57, 2.6.1.9). Catalysed by aspartate aminotransferase: aspC (ECIAI1_0969); histidinol-phosphate aminotransferase: hisC (ECIAI1_2091); aromatic-amino-acid transaminase: tyrB (ECIAI1_4285).
  Prephenate => 3-(4-Hydroxyphenyl)pyruvate. Prephenate + NAD+ <=> 3-(4-Hydroxyphenyl)pyruvate + CO2 + NADH + H+ (R01728, EC 1.3.1.12). Catalysed by chorismate mutase / prephenate dehydrogenase: tyrA (ECIAI1_2721).

Name of this pathway: Novobiocin biosynthesis - Escherichia coli O8 IAI1 (commensal)
KEGG pathway ecr00401
Class: Metabolism > Biosynthesis of other secondary metabolites
